Methionine and cysteine metabolism in Salmonella enterica subsp enterica serovar Enteritidis str CDC 2010K 1575
Subsystem of AGORA2 Salmonella enterica subsp enterica serovar Enteritidis str CDC 2010K 1575, a genome-scale metabolic model of Salmonella enterica subsp enterica serovar Enteritidis str CDC 2010K 1575, version 2.01. It holds 20 reactions and 22 genes.

- 5 Methyltetrahydropteroyltri L glutamate + S-Adenosyl-L-homocysteine + H+ ⇌ S-Adenosyl-L-methionine + Tetrahydropteroyltri L glutamate in the cytosol. Methyltransferase (EC 2.1.1.-), encoded by SEEE1575_RS42905.
- S-Adenosyl-L-homocysteine + H2O ⇌ Adenine + S-Ribosyl-L-homocysteine in the cytosol. S-adenosylhomocysteine nucleosidase reversible (EC 3.2.2.9), encoded by SEEE1575_RS28660 and SEEE1575_RS28660.
- S-Ribosyl-L-homocysteine → 4,5-dihydroxy-2,3-pentanedione + L-homocysteine in the cytosol. S-ribosylhomocysteine cleavage enzyme (EC 4.4.1.21), encoded by SEEE1575_RS35840.
- L-homocysteine + L-serine → L-cystathionine + H2O in the cytosol. Cystathionine Beta-Synthase (EC 4.2.1.22), encoded by 886725.3.1377_7.peg or 886725.3.690_5.peg.
- L-cystathionine + H2O → L-homocysteine + Ammonium + Pyruvate in the cytosol. cystathionine b-lyase (EC 4.4.1.8), encoded by 886725.3.2167_18.peg.
- 5-Methyltetrahydrofolate + L-homocysteine → H+ + L-methionine + 5,6,7,8-Tetrahydrofolate in the cytosol. Methionine Synthase (EC 2.1.1.13), encoded by 886725.3.493.peg.
- ATP + H2O + L-methionine → S-Adenosyl-L-methionine + phosphate + Diphosphate in the cytosol. Methionine Adenosyltransferase (EC 2.5.1.6), encoded by SEEE1575_RS34465.
- L-Methionine Sulfoxide + Reduced thioredoxin ⇌ H2O + L-methionine + Oxidized thioredoxin in the cytosol. L-methionine-S-oxide reductase, reversible (EC 1.8.4.13, 1.8.4.14), encoded by SEEE1575_RS26770.
- O-Acetyl-L-serine + Reduced thioredoxin + thiosulfate(2-) ⇌ Acetate + L-cysteine + H+ + Sulfite + Oxidized thioredoxin in the cytosol. cysteine synthase (Thiosulfate) (EC 2.5.1.47), encoded by SEEE1575_RS27200.
- L-cysteine + H2O → Hydrogen sulfide + Ammonium + Pyruvate in the cytosol. Cysteine Desulfhydrase (EC 4.4.1.1), encoded by SEEE1575_RS34115.
- O-Acetyl-L-serine + Hydrogen sulfide → Acetate + L-cysteine + H+ in the cytosol. cysteine synthase (EC 2.5.1.47), encoded by 886725.3.1377_7.peg or 886725.3.690_5.peg.
- O-Acetyl-L-homoserine + L-cysteine → Acetate + L-cystathionine + H+ in the cytosol. O-Acetyl-L-homoserine succinate-lyase (adding cysteine) (EC 2.5.1.48), encoded by 886725.3.317.peg.
- L-cysteine + O-Succinyl-L-homoserine ⇌ L-cystathionine + H+ + Succinate in the cytosol. O-succinylhomoserine lyase reversible (EC 4.2.99.9), encoded by SEEE1575_RS25475.
- H2O + O-Succinyl-L-homoserine ⇌ 2-Oxobutanoate + H+ + Ammonium + Succinate in the cytosol. O-succinylhomoserine lyase (elimination), reversible (EC 4.2.99.9), encoded by SEEE1575_RS25475.
- 5 Methyltetrahydropteroyltri L glutamate + L-homocysteine → L-methionine + Tetrahydropteroyltri L glutamate in the cytosol. 5 methyltetrahydropteroyltriglutamate homocysteine S methyltransferase (EC 2.1.1.14), encoded by 886725.3.4080_18.peg.
- L-homoserine + Succinyl-CoA → CoA + O-Succinyl-L-homoserine in the cytosol. homoserine O-succinyltransferase (EC 2.3.1.46), encoded by 886725.3.501.peg.
- Phosphoadenosine phosphosulfate + Reduced thioredoxin → 2 H+ + adenosine 3,5-bismonophosphate(4-) + Sulfite + Oxidized thioredoxin in the cytosol. RE3009C, encoded by unknown gene and SEEE1575_RS35215.
- Acetyl-CoA + L-serine → O-Acetyl-L-serine + CoA in the cytosol. Serine acetyltransferase (EC 2.3.1.30), encoded by 886725.3.3085_1.peg.
- 2-keto-4-methylthiobutyrate + L-glutamate → 2-Oxoglutarate + L-methionine in the cytosol. 2-keto-4-methylthiobutyrate transamination (EC 2.6.1.5, 2.6.1.57), encoded by SEEE1575_RS29805.
- L-serine → Ammonium + Pyruvate in the cytosol. L-Serine Ammonia-Lyase Ec:4.3.1.17, encoded by (SEEE1575_RS39475 or SEEE1575_RS33720 or SEEE1575_RS35065 or SEEE1575_RS38950) and (SEEE1575_RS35065 or SEEE1575_RS38950 or SEEE1575_RS33720 or SEEE1575_RS39475).